The Consensus Genome-Scale Metabolic Model of Yeast (hongzhonglu/digital_cell_course): Thiamine metabolism
Organism: Saccharomyces cerevisiae S288C
8 reactions and 5 genes.

1. 4-amino-5-hydroxymethyl-2-methylpyrimidine synthetase (r_1603)
   5'-phosphoribosyl-5-aminoimidazole -> 4-amino-5-hydroxymethyl-2-methylpyrimidine + glycolaldehyde + H+ + phosphate  (cytoplasm)
   Genes: THI5
   Note: model.S(601,2491) curated (PR #222)

2. hydroxymethylpyrimidine kinase (ATP) (r_0561), EC 2.7.1.49, 2.7.4.7
   4-amino-5-hydroxymethyl-2-methylpyrimidine + ATP -> 4-amino-2-methyl-5-phosphomethylpyrimidine + ADP + H+  (cytoplasm)
   Genes: THI20 or THI21 or THI22

3. phosphomethylpyrimidine kinase (r_0903), EC 2.7.1.49, 2.7.4.7
   4-amino-2-methyl-5-phosphomethylpyrimidine + ATP -> 4-amino-2-methyl-5-diphosphomethylpyrimidine + ADP  (cytoplasm)
   Genes: THI20 or THI21 or THI22
   Evidence: PMID 10383756

4. thiamine-phosphate diphosphorylase (r_1036), EC 2.5.1.3, 2.7.1.50
   4-amino-2-methyl-5-diphosphomethylpyrimidine + 4-methyl-5-(2-phosphonooxyethyl)thiazole + H+ -> diphosphate + TMP  (cytoplasm)
   Genes: THI6

5. thiamine-phosphate kinase (r_2069)
   ATP + TMP -> ADP + TDP  (cytoplasm)

6. thiaminase (r_2065)
   H2O + thiamine -> 4-amino-5-hydroxymethyl-2-methylpyrimidine + 5-(2-hydroxyethyl)-4-methylthiazole + H+  (cytoplasm)

7. thiazole phosphate synthesis (ribose 5-phosphate) (r_2070)
   H+ + L-cysteine + L-glycine + O-acetyl-L-homoserine + ribose-5-phosphate -> 4-methyl-5-(2-phosphonooxyethyl)thiazole + acetate + ammonium + CO2 + gamma-aminobutyrate + 3 H2O + pyruvate  (cytoplasm)

8. thiazole phosphate synthesis (xylulose 5-phosphate) (r_2071)
   D-xylulose 5-phosphate + H+ + L-cysteine + L-glycine + O-acetyl-L-homoserine -> 4-methyl-5-(2-phosphonooxyethyl)thiazole + acetate + ammonium + CO2 + gamma-aminobutyrate + 3 H2O + pyruvate  (cytoplasm)

Genes: THI20, THI21, THI22, THI6, THI5